A KEGG organism pathway
Organism: Chlamydia trachomatis RC-L2/55 (Prokaryotes > Bacteria > Chlamydiota > Chlamydia)
Derived from the reference map by orthology, which does not show that the pathway is active here.
Only part of this genome's gene assignments is listed here.

## Reaction sequence 1
(1) D-Fructose 6-phosphate => D-Glucosamine 6-phosphate. L-Glutamine + D-Fructose 6-phosphate <=> L-Glutamate + D-Glucosamine 6-phosphate (R00768, EC 2.6.1.16). Catalysed by glutamine---fructose-6-phosphate transaminase (isomerizing): CTRC55_04355.
(2) D-Glucosamine 6-phosphate <=> alpha-D-Glucosamine 1-phosphate. alpha-D-Glucosamine 1-phosphate <=> D-Glucosamine 6-phosphate (R02060, EC 5.4.2.10). Catalysed by phosphoglucosamine mutase: glmM (CTRC55_04350).
(3) alpha-D-Glucosamine 1-phosphate => N-Acetyl-alpha-D-glucosamine 1-phosphate. Acetyl-CoA + alpha-D-Glucosamine 1-phosphate <=> CoA + N-Acetyl-alpha-D-glucosamine 1-phosphate (R05332, EC 2.3.1.157). Catalysed by bifunctional UDP-N-acetylglucosamine pyrophosphorylase / glucosamine-1-phosphate N-acetyltransferase: CTRC55_03320.
(4) N-Acetyl-alpha-D-glucosamine 1-phosphate => UDP-N-acetyl-alpha-D-glucosamine. UTP + N-Acetyl-alpha-D-glucosamine 1-phosphate <=> Diphosphate + UDP-N-acetyl-alpha-D-glucosamine (R00416, EC 2.7.7.23). Catalysed by UDP-N-acetylglucosamine/UDP-N-acetylgalactosamine diphosphorylase: CTRC55_03785; bifunctional UDP-N-acetylglucosamine pyrophosphorylase / glucosamine-1-phosphate N-acetyltransferase: CTRC55_03320.
(5) UDP-N-acetyl-alpha-D-glucosamine => UDP-N-acetyl-3-(1-carboxyvinyl)-D-glucosamine. Phosphoenolpyruvate + UDP-N-acetyl-alpha-D-glucosamine <=> UDP-N-acetyl-3-(1-carboxyvinyl)-D-glucosamine + Orthophosphate (R00660, EC 2.5.1.7). Catalysed by UDP-N-acetylglucosamine 1-carboxyvinyltransferase: CTRC55_02395.
(6) UDP-N-acetyl-3-(1-carboxyvinyl)-D-glucosamine => UDP-N-acetylmuramate. UDP-N-acetylmuramate + NAD+ <=> UDP-N-acetyl-3-(1-carboxyvinyl)-D-glucosamine + NADH + H+ (R03191, EC 1.3.1.98). Catalysed by UDP-N-acetylmuramate dehydrogenase: murB (CTRC55_04435). Alternatively: UDP-N-acetylmuramate + NADP+ <=> UDP-N-acetyl-3-(1-carboxyvinyl)-D-glucosamine + NADPH + H+ (R03192, EC 1.3.1.98). Catalysed by UDP-N-acetylmuramate dehydrogenase: murB.

## Further reactions
* N-Acetyl-alpha-D-galactosamine 1-phosphate <=> UDP-N-acetyl-D-galactosamine. UTP + N-Acetyl-alpha-D-galactosamine 1-phosphate <=> Diphosphate + UDP-N-acetyl-D-galactosamine (R10183, EC 2.7.7.83). Catalysed by UDP-N-acetylglucosamine/UDP-N-acetylgalactosamine diphosphorylase: CTRC55_03785.
* D-Mannose 6-phosphate <=> D-Mannose 1-phosphate (R01818, EC 5.4.2.8). Catalysed by phosphomannomutase: CTRC55_01525.
* alpha-D-Glucose 6-phosphate <=> beta-D-Fructose 6-phosphate (R02740, EC 5.3.1.9). Catalysed by glucose-6-phosphate isomerase: pgi (CTRC55_01975).
* alpha-D-Glucose 6-phosphate <=> D-Fructose 6-phosphate (R13199, EC 5.3.1.9). Catalysed by glucose-6-phosphate isomerase: pgi.
* D-Glucose 1-phosphate <=> ADP-glucose. ATP + D-Glucose 1-phosphate <=> Diphosphate + ADP-glucose (R00948, EC 2.7.7.27). Catalysed by glucose-1-phosphate adenylyltransferase: CTRC55_02585.

This pathway is Amino sugar and nucleotide sugar metabolism - Chlamydia trachomatis RC-L2/55.
KEGG pathway ctrc00520
Class: Metabolism > Glycan biosynthesis and metabolism

## Modules complete in this genome
* UDP-GlcNAc biosynthesis, prokaryotes, Fru-6P => UDP-GlcNAc (M00909)
* UDP-MurNAc biosynthesis, Fru-6P => UDP-MurNAc (M00995)
